GCF_002221705.2 (pascalaldo/bigg_models_data): Alternate Carbon and Nitrogen source, Amines and Polyamines Metabolism
Organism: an organism or community that the file does not name
3 reactions and 1 gene.
The model file names no subsystems; reactions are grouped by the subsystem or pathway that their identifiers have in BiGG, VMH, KEGG or MetaCyc, so a group may be only a fragment of its pathway.

1. Betaine-aldehyde dehydrogenase (BETALDHy), EC 1.2.1.8
   Betaine aldehyde + H2O + NADP+ => Glycine betaine + 2 H+ + NADPH  (cytosol)

2. CHOLINE-SULFATASE-RXN (CHOLSH), EC 3.1.6.6
   Choline sulfate + H2O => Choline + H+ + Sulfate  (cytosol)
   Genes: CLOINNGCF_002221705_21470

3. Putrescine Transaminase  pyruvate (PTRCTA2)
   Putrescine + Pyruvate => 4-Aminobutanal + L-Alanine  (cytosol)